Lactobacillus saerimneri 30a (Tjmoutinho/Lactobacillus): Propanoate metabolism
Organism: Ligilactobacillus saerimneri 30a
6 reactions and 6 genes.
The model file names no subsystems; reactions are grouped by the subsystem or pathway that their identifiers have in BiGG, VMH, KEGG or MetaCyc, so a group may be only a fragment of its pathway.

reaction | equation | compartment | EC | gene rule | PMID
rxn00678_c: (S)-2-Methyl-3-oxopropanoyl-CoA:pyruvate carboxyltransferase | Pyruvate + D-methylmalonyl-CoA ⇌ Oxaloacetate + Propionyl-CoA | cytosol | 2.1.3.1 | 1227363_._6_._peg_._1180 | -
rxn00258_c: Malonyl-CoA:pyruvate carboxytransferase | Pyruvate + Malonyl-CoA ⇌ Acetyl-CoA + Oxaloacetate | cytosol | 2.1.3.1 | 1227363_._6_._peg_._1180 | -
rxn00670_c: propanoyl-CoA:phosphate propanoyltransferase | Phosphate + Propionyl-CoA ⇌ CoA + Propionyl phosphate | cytosol | 2.3.1.-, 2.3.1.222, 2.3.1.8 | 1227363_._6_._peg_._26 | -
rxn00985_c: ATP:propanoate phosphotransferase | ATP + Propionate ⇌ ADP + Propionyl phosphate | cytosol | 2.7.2.1, 2.7.2.15 | 1227363_._6_._peg_._1410 | -
rxn00532_c: 3-oxopropanoate:NADP+ oxidoreductase (CoA-malonylating) | NADP + CoA + 3-Oxopropanoate ⇌ NADPH + H+ + Malonyl-CoA | cytosol | 1.2.1.-, 1.2.1.18, 1.2.1.75 | 1227363_._6_._peg_._391 | -
rxn00741_c: 2-Hydroxybutyrate:NAD+ oxidoreductase | NAD + 2-Hydroxybutyrate ⇌ NADH + H+ + 2-Oxobutyrate | cytosol | 1.1.1.27 | 1227363_._6_._peg_._1452 or 1227363_._6_._peg_._591 | -